A KEGG organism pathway
Organism: Proteus mirabilis HI4320 (Prokaryotes > Bacteria > Enterobacteria > Proteus)
Derived from the reference map by orthology, which does not show that the pathway is active here.

Reactions
- 2-Hydroxymuconate <=> gamma-Oxalocrotonate (R03966, EC 5.3.2.6). Catalysed by 4-oxalocrotonate tautomerase: PMI2839.
- 3-Oxoadipyl-CoA => Succinyl-CoA + Acetyl-CoA. Succinyl-CoA + Acetyl-CoA <=> CoA + 3-Oxoadipyl-CoA (R00829, EC 2.3.1.16). Catalysed by acetyl-CoA acyltransferase: fadI (PMI1808), fadA (PMI3549).
- 3-Hydroxypimeloyl-CoA => 3-Oxopimeloyl-CoA. 3-Hydroxypimeloyl-CoA + NAD+ <=> 3-Oxopimeloyl-CoA + NADH + H+ (R05305, EC 1.1.1.35). Catalysed by 3-hydroxyacyl-CoA dehydrogenase / enoyl-CoA hydratase / 3-hydroxybutyryl-CoA epimerase: fadJ (PMI1807); 3-hydroxyacyl-CoA dehydrogenase / enoyl-CoA hydratase / 3-hydroxybutyryl-CoA epimerase / enoyl-CoA isomerase: fadB (PMI3550).
- 3-Oxopimeloyl-CoA => Glutaryl-CoA. 3-Oxopimeloyl-CoA + CoA <=> Glutaryl-CoA + Acetyl-CoA (R05586, EC 2.3.1.16). Catalysed by acetyl-CoA acyltransferase: fadI, fadA.
- Crotonoyl-CoA => (S)-3-Hydroxybutanoyl-CoA. (S)-3-Hydroxybutanoyl-CoA <=> Crotonoyl-CoA + H2O (R03026, EC 4.2.1.17). Catalysed by 3-hydroxyacyl-CoA dehydrogenase / enoyl-CoA hydratase / 3-hydroxybutyryl-CoA epimerase: fadJ; 3-hydroxyacyl-CoA dehydrogenase / enoyl-CoA hydratase / 3-hydroxybutyryl-CoA epimerase / enoyl-CoA isomerase: fadB.
- Acetoacetyl-CoA => Acetyl-CoA. 2 Acetyl-CoA <=> CoA + Acetoacetyl-CoA (R00238, EC 2.3.1.16). Catalysed by acetyl-CoA acyltransferase: fadI, fadA.

The pathway described above: Benzoate degradation - Proteus mirabilis HI4320
KEGG pathway pmr00362
Class: Metabolism > Xenobiotics biodegradation and metabolism
